One subsystem of Pseudomonas_E_iridis_S13_bc10__testmultiplegenomes_RAST_fbamodel_SEED_model (TheMEMOLab/SalmonMicrobialGenomeAtlas_SMGA), a genome-scale metabolic model of an organism or community that the file does not name: 10 reactions and 11 genes.
The model file names no subsystems; reactions are grouped by the subsystem or pathway that their identifiers have in BiGG, VMH, KEGG or MetaCyc, so a group may be only a fragment of its pathway.

1. S Lactoylglutathione hydrolase, EC 3.1.2.6
   H2O + (R)-S-Lactoylglutathione -> GSH + H+ + D-Lactate  (cytosol_0)
   Genes: Pseudomonas_E_iridis_S13_bc10__testmultiplegenomes.RAST.CDS.2028

2. S Lactoylglutathione methylglyoxal lyase isomerizing, EC 4.4.1.5
   (R)-S-Lactoylglutathione <-> GSH + 2-Oxopropanal  (cytosol_0)
   Genes: Pseudomonas_E_iridis_S13_bc10__testmultiplegenomes.RAST.CDS.1436

3. Lactaldehyde NAD plus oxidoreductase, EC 1.1.1.21, 1.1.1.78, 1.1.1.79
   NAD + D-Lactaldehyde <-> NADH + H+ + 2-Oxopropanal  (cytosol_0)
   Genes: Pseudomonas_E_iridis_S13_bc10__testmultiplegenomes.RAST.CDS.3515 or Pseudomonas_E_iridis_S13_bc10__testmultiplegenomes.RAST.CDS.3515

4. Lactate NAD plus oxidoreductase, EC 1.1.1.28
   NAD + D-Lactate <-> NADH + Pyruvate + H+  (cytosol_0)
   Genes: Pseudomonas_E_iridis_S13_bc10__testmultiplegenomes.RAST.CDS.261

5. ATP:pyruvate,water phosphotransferase, EC 2.7.9.2
   H2O + ATP + Pyruvate -> Phosphate + AMP + Phosphoenolpyruvate + 3 H+  (cytosol_0)
   Genes: Pseudomonas_E_iridis_S13_bc10__testmultiplegenomes.RAST.CDS.2658

6. phosphate oxaloacetate carboxy lyase adding phosphatephosphoenolpyruvate forming, EC 4.1.1.31
   Phosphate + Oxaloacetate + H+ <-> H2O + CO2 + Phosphoenolpyruvate  (cytosol_0)
   Genes: Pseudomonas_E_iridis_S13_bc10__testmultiplegenomes.RAST.CDS.3371

7. acetyl CoA glyoxylate C acetyltransferase thioester hydrolysing carboxymethyl forming, EC 2.3.3.9, 4.1.3.2
   H2O + Acetyl-CoA + Glyoxalate -> CoA + H+ + L-Malate  (cytosol_0)
   Genes: Pseudomonas_E_iridis_S13_bc10__testmultiplegenomes.RAST.CDS.5052

8. (S)-Malate:(acceptor) oxidoreductase, EC 1.1.5.4
   FAD + H+ + L-Malate <-> Oxaloacetate + FADH2  (cytosol_0)
   Genes: Pseudomonas_E_iridis_S13_bc10__testmultiplegenomes.RAST.CDS.5554 or Pseudomonas_E_iridis_S13_bc10__testmultiplegenomes.RAST.CDS.957

9. (S)-Malate:NADP+ oxidoreductase(oxaloacetate-decarboxylating), EC 1.1.1.40
   NADP + L-Malate -> NADPH + CO2 + Pyruvate  (cytosol_0)
   Genes: Pseudomonas_E_iridis_S13_bc10__testmultiplegenomes.RAST.CDS.4074

10. (S)-lactaldehyde:NAD+ oxidoreductase, EC 1.2.1.-, 1.2.1.21, 1.2.1.22
   H2O + NAD + L-Lactaldehyde <-> NADH + 2 H+ + L-Lactate  (cytosol_0)
   Genes: Pseudomonas_E_iridis_S13_bc10__testmultiplegenomes.RAST.CDS.3900

Genes: Pseudomonas_E_iridis_S13_bc10__testmultiplegenomes.RAST.CDS.5554, Pseudomonas_E_iridis_S13_bc10__testmultiplegenomes.RAST.CDS.957, Pseudomonas_E_iridis_S13_bc10__testmultiplegenomes.RAST.CDS.2658, Pseudomonas_E_iridis_S13_bc10__testmultiplegenomes.RAST.CDS.3371, Pseudomonas_E_iridis_S13_bc10__testmultiplegenomes.RAST.CDS.261, Pseudomonas_E_iridis_S13_bc10__testmultiplegenomes.RAST.CDS.4074, Pseudomonas_E_iridis_S13_bc10__testmultiplegenomes.RAST.CDS.2028, Pseudomonas_E_iridis_S13_bc10__testmultiplegenomes.RAST.CDS.5052, Pseudomonas_E_iridis_S13_bc10__testmultiplegenomes.RAST.CDS.1436, Pseudomonas_E_iridis_S13_bc10__testmultiplegenomes.RAST.CDS.3515, Pseudomonas_E_iridis_S13_bc10__testmultiplegenomes.RAST.CDS.3900

Subsystem: Pyruvate metabolism